One subsystem of Generated by homology with MetaCyc database (JunGeng/Microbiota-D3), a genome-scale metabolic model of Akkermansia muciniphila: 7 reactions and 6 genes.

- beta-D-fructose 1,6-bisphosphate ⇌ glycerone phosphate + D-glyceraldehyde 3-phosphate in the system. fructose-bisphosphate aldolase;fructose-1,6-bisphosphate aldolase;D-fructose-1,6-bisphosphate D-glyceraldehyde-3-phosphate-lyase (glycerone-phosphate-forming);fructose bisphosphate aldolase;D-fructose 1,6-bisphosphate aldolase (EC 4.1.2.13), encoded by fbaA [WP_012419773.1].
- D-glyceraldehyde 3-phosphate ⇌ glycerone phosphate in the system. triose phosphate isomerase;D-glyceraldehyde-3-phosphate aldose-ketose-isomerase;triosephosphate isomerase;triose-phosphate isomerase (EC 5.3.1.1), encoded by WP_012419614.1 or WP_012420456.1.
- D-glyceraldehyde 3-phosphate + NAD+ + phosphate ⇌ 3-phospho-D-glyceroyl-phosphate + NADH + H+ in the system. glyceraldehyde-3-phosphate dehydrogenase;NAD-dependent glyceraldehyde-3-phosphate dehydrogenase;NAD+-dependent glyceraldehyde-3-phosphate dehydrogenase;glyceraldehyde 3-phosphate dehydrogenase (EC 1.2.1.12), encoded by gap [WP_012420455.1].
- ATP + 3-phospho-D-glycerate ⇌ ADP + 3-phospho-D-glyceroyl-phosphate in the system. phosphoglycerate kinase;3-phosphoglycerate kinase (EC 2.7.2.3), encoded by WP_012420456.1.
- D-erythrose 4-phosphate + D-xylulose 5-phosphate ⇌ beta-D-fructofuranose 6-phosphate + D-glyceraldehyde 3-phosphate in the system. transketolase;D-fructose 6-phosphate:D-glyceraldehyde-3-phosphate glycolaldehydetransferase (EC 2.2.1.1), encoded by WP_042447629.1.
- Sedoheptulose7-phosphate + D-glyceraldehyde 3-phosphate ⇌ ribose-5-phosphate + D-xylulose 5-phosphate in the system. transketolase;sedoheptulose-7-phosphate:D-glyceraldehyde-3-phosphate glycoaldehyde transferase (EC 2.2.1.1), encoded by WP_042447629.1.
- D-ribulose 5-phosphate ⇌ D-xylulose 5-phosphate in the system. ribulose-phosphate 3-epimerase;ribulose phosphate 3-epimerase;pentose-5-phosphate 3-epimerase (EC 5.1.3.1), encoded by WP_012420687.1.

Subsystem: formaldehyde assimilation III (dihydroxyacetone cycle)